One subsystem of MegaModel for ASV01281;seqs=8341;samples=151 from 1 members (ModelSEED/MicrobiomeNotebooks), a genome-scale metabolic model of Eubacterium ventriosum ATCC 27560: 130 reactions and 118 genes.
The model file names no subsystems; reactions are grouped by the subsystem or pathway that their identifiers have in BiGG, VMH, KEGG or MetaCyc, so a group may be only a fragment of its pathway.

1. Demand for ATP, Cytosolic
   ATP + H2O → ADP + H+ + phosphate  (cytosol)

2. DNA replication
   → DNA replication  (cytosol)
   Genes: 411463.4.peg.1190 or (411463.4.peg.1299 and 411463.4.peg.1300 and 411463.4.peg.1303 and 411463.4.peg.1304 and 411463.4.peg.330) or (411463.4.peg.1454 and 411463.4.peg.668) or (411463.4.peg.1467 and 411463.4.peg.1676 and 411463.4.peg.643 and 411463.4.peg.644) or (411463.4.peg.1643 and 411463.4.peg.188 and 411463.4.peg.2117) or (411463.4.peg.1655 and 411463.4.peg.197) or 411463.4.peg.1690 or 411463.4.peg.1851 or (411463.4.peg.1880 and 411463.4.peg.1881) or 411463.4.peg.2398 or 411463.4.peg.2491 or 411463.4.peg.374 or 411463.4.peg.703 or (411463.4.peg.954 and 411463.4.peg.955) or 411463.4.peg.989

3. Protein biosynthesis
   → Protein biosynthesis  (cytosol)
   Genes: 411463.4.peg.1191 and 411463.4.peg.1285 and 411463.4.peg.1298 and 411463.4.peg.1359 and 411463.4.peg.1377 and 411463.4.peg.14 and 411463.4.peg.1412 and 411463.4.peg.1434 and 411463.4.peg.1466 and 411463.4.peg.1468 and 411463.4.peg.15 and 411463.4.peg.1563 and 411463.4.peg.1564 and 411463.4.peg.1571 and 411463.4.peg.1574 and 411463.4.peg.1575 and 411463.4.peg.1576 and 411463.4.peg.1577 and 411463.4.peg.1582 and 411463.4.peg.1583 and 411463.4.peg.1584 and 411463.4.peg.1585 and 411463.4.peg.1586 and 411463.4.peg.1587 and 411463.4.peg.1588 and 411463.4.peg.1589 and 411463.4.peg.1590 and 411463.4.peg.1591 and 411463.4.peg.1592 and 411463.4.peg.1593 and 411463.4.peg.1594 and 411463.4.peg.1595 and 411463.4.peg.1596 and 411463.4.peg.1597 and 411463.4.peg.1598 and 411463.4.peg.1599 and 411463.4.peg.1600 and 411463.4.peg.1601 and 411463.4.peg.1602 and 411463.4.peg.1714 and 411463.4.peg.1782 and 411463.4.peg.1822 and 411463.4.peg.1823 and 411463.4.peg.1824 and 411463.4.peg.1842 and 411463.4.peg.1846 and 411463.4.peg.1855 and 411463.4.peg.1965 and 411463.4.peg.1988 and 411463.4.peg.1989 and 411463.4.peg.2058 and 411463.4.peg.2217 and 411463.4.peg.2221 and 411463.4.peg.2222 and 411463.4.peg.2223 and 411463.4.peg.2235 and 411463.4.peg.2238 and 411463.4.peg.2239 and 411463.4.peg.2358 and 411463.4.peg.2520 and 411463.4.peg.325 and 411463.4.peg.364 and 411463.4.peg.367 and 411463.4.peg.368 and 411463.4.peg.393 and 411463.4.peg.394 and 411463.4.peg.554 and 411463.4.peg.574 and 411463.4.peg.575 and 411463.4.peg.576 and 411463.4.peg.620 and 411463.4.peg.638 and 411463.4.peg.667 and 411463.4.peg.704 and 411463.4.peg.922 and 411463.4.peg.938 and 411463.4.peg.957

4. RNA transcription
   → RNA transcription  (cytosol)
   Genes: 411463.4.peg.1297 and 411463.4.peg.1572 and 411463.4.peg.1573 and 411463.4.peg.162 and 411463.4.peg.174 and 411463.4.peg.1843 and 411463.4.peg.1852 and 411463.4.peg.2112 and 411463.4.peg.2194 and 411463.4.peg.2224 and 411463.4.peg.2225 and 411463.4.peg.2304 and 411463.4.peg.909

Boundary reactions, cytosol, leaves the system: Hydroquinone; Sodium; cardiolipin (tetratetradecanoyl, n-C14:0); cardiolipin (tetrahexadecanoyl, n-C16:0); cardiolipin (tetraoctadecanoyl, n-C18:0); cardiolipin (14-methyl-pentadecanoyl, iso-C16); teichuronic acid (GlcA + GalNac, 45 repeating unit); [ThiS protein].

Boundary reactions, cytosol, both ways: 4,5-dihydroxy-2,3-pentanedione; Produced biomass; Thiocarboxy-[ThiS protein].

Boundary reactions, extracellular space, both ways: 12-Dehydrocholate; 4-Amino-5-hydroxymethyl-2-methylpyrimidine; 7-Aminoclonazepam; chenodeoxycholate; Acetate; N-acetyl-D-glucosamine; L-alanine; L-alanyl-L-aspartate; L-alanyl-L-glutamine; L-alanyl-L-glutamate; L-alanylglycine; L-alanyl-L-histidine; L-alanyl-L-leucine; L-alanyl-L-threonine; 7-Amino Nitrozepam; L-arabinose; Arbutin; Biotin; Butyrate; calcium(2+); Cadmium; cellobiose; L-cysteinylglycine; Chloramphenicol; Cholate; Chloride; Carbon dioxide; Co2+; chromate; Cu2+; Clonazepam; Gemcitabine; 2,2-Difluorodeoxyuridine; glycochenodeoxycholate; 2-deoxy-D-ribose; Fe2+; Fe3+; Folate; Formate; D-Fructose; Fumarate; D-Galactose; Carob galactomannan; galactitol; D-Galacturonate; glycocholate; D-glucose; L-glutamine; L-glutamate; Glycine; Glycyl-L-asparagine; Glycyl-L-aspartate; Gly-Cys; Glycyl-L-glutamine; Glycyl-L-glutamate; Glycylleucine; Glycyl-L-methionine; Glycylphenylalanine; Glycylproline; Glycyl-L-tyrosine; proton; Water; Hg2+; L-histidine; Hypoxanthine; Indole; potassium; D-lactate; L-lactate; Lactulose; Lactose; L-lysine; Maltose; Maltohexaose; maltotriose; D-Mannose; methanol; D-Methionine; L-methionine; L-methionyl-L-alanine; L-Methionine Sulfoxide; magnesium; Mn2+; Sodium; Nicotinate; Nitrosochloramphenicol; Ammonium; Nitrazepam, Benzalin, Neozepam; O2; Lead; pectins; L-phenylalanine; hydrogenphosphate; (R)-Pantothenate; L-proline; Putrescine; Pyridoxamine; Pyridoxal; Pyridoxine; D-ribose; Riboflavin; Salicin; L-serine; sulfate; Spermidine; Succinate; Taurine; taurocholate; taurochenodeoxycholate; Thiamin; L-tryptophan; uracil; Xanthine; aldehydo-D-xylose; Zinc.

Subsystem: Exchange/demand reaction